Glycine, serine, alanine, and threonine metabolism in an organism or community that the file does not name
Subsystem of NT5004 (franciscozorrilla/melanie_screen_GEMs), a genome-scale metabolic model of an organism or community that the file does not name. It holds 3 reactions and 3 genes.
The model file names no subsystems; reactions are grouped by the subsystem or pathway that their identifiers have in BiGG, VMH, KEGG or MetaCyc, so a group may be only a fragment of its pathway.

reaction | equation | compartment | EC | gene rule | PMID
GLYATi: Glycine C acetyltransferase  irreversible | L-2-Amino-3-oxobutanoate + CoA -> Acetyl-CoA + Glycine | cytosol | 2.3.1.37 | NZ_CP040530_1_4104 | -
THRA2i: L-allo-Threonine Aldolase | L-Allo-threonine -> Acetaldehyde + Glycine | cytosol | 4.1.2.5 | NZ_CP040530_1_3456 or NZ_CP040530_1_4558 | -
THRAi: Threonine aldolase | L-Threonine -> Acetaldehyde + Glycine | cytosol | 4.1.2.5 | NZ_CP040530_1_3456 or NZ_CP040530_1_4558 | -